Cardiolipin Biosynthesis CL(14:0/18:2(9Z,12Z)/18:2(9Z,12Z)/20:2(11Z,14Z)) (SMP0201167, PW202860)

Organism: Homo sapiens
Category: Metabolic

Reactions among these elements
1. Dihydroxyacetone phosphate + NADH => Glycerol 3-phosphate + NAD; enzyme: Glycerol-3-phosphate dehydrogenase [NAD(+)], cytoplasmic (GPD1)
2. CDP-DG(14:0/18:2(9Z,12Z)) + Glycerol 3-phosphate => PGP(14:0/18:2(9Z,12Z)) + Cytidine monophosphate; enzyme: CDP-diacylglycerol--glycerol-3-phosphate 3-phosphatidyltransferase, mitochondrial
3. Tetradecanoyl-CoA  + Glycerol 3-phosphate => Coenzyme A + LysoPA(14:0/0:0); enzyme: Glycerol-3-phosphate acyltransferase (GPAM), glycerol-3-phosphate acyltransferase
4. LysoPA(14:0/0:0) + Linoleoyl-CoA => Coenzyme A + PA(14:0/18:2(9Z,12Z)); enzyme: 1-Acyl-sn-glycerol-3-phosphate acyltransferase epsilon

Proteins
Glycerol-3-phosphate dehydrogenase [NAD(+)], cytoplasmic (GPD1, P21695); 1-Acyl-sn-glycerol-3-phosphate acyltransferase epsilon (AGPAT5, Q9NUQ2); Phosphatidate cytidylyltransferase 2 (CDS2, O95674); CDP-diacylglycerol--glycerol-3-phosphate 3-phosphatidyltransferase, mitochondrial (PGS1, Q32NB8); Phosphatidylglycerophosphatase and protein-tyrosine phosphatase 1 (PTPMT1, Q8WUK0); Cardiolipin synthase (CRLS1, Q9UJA2); Glycerol-3-phosphate acyltransferase

Genes in the diagram
GPAM

Metabolites
CDP-DG(14:0/18:2(9Z,12Z)); Coenzyme A; Cytidine monophosphate; Cytidine triphosphate; Dihydroxyacetone phosphate; Glycerol 3-phosphate; Hydrogen Ion; Linoleoyl-CoA; LysoPA(14:0/0:0); NAD; NADH; PA(14:0/18:2(9Z,12Z)); PG(16:0/16:0); PGP(14:0/18:2(9Z,12Z)); Phosphate; Pyrophosphate; Tetradecanoyl-CoA ; Water

Description
Cardiolipin (CL) is an important component of the inner mitochondrial membrane where it constitutes about 20% of the total lipid composition. It is essential for the optimal function of numerous enzymes that are involved in mitochondrial energy metabolism (Wikipedia). Cardiolipin biosynthesis occurs mainly in the mitochondria, but there also exists an alternative synthesis route for CDP-diacylglycerol that takes place in the endoplasmic reticulum. This second route may supplement this pathway. All membrane-localized enzymes are coloured dark green in the image. First, dihydroxyacetone phosphate (or glycerone phosphate) from glycolysis is used by the cytosolic enzyme glycerol-3-phosphate dehydrogenase [NAD(+)] to synthesize sn-glycerol 3-phosphate. Second, the mitochondrial outer membrane enzyme glycerol-3-phosphate acyltransferase esterifies an acyl-group to the sn-1 position of sn-glycerol 3-phosphate to form 1-acyl-sn-glycerol 3-phosphate (lysophosphatidic acid or LPA). Third, the enzyme 1-acyl-sn-glycerol-3-phosphate acyltransferase converts LPA into phosphatidic acid (PA or 1,2-diacyl-sn-glycerol 3-phosphate) by esterifying an acyl-group to the sn-2 position of the glycerol backbone. PA is then transferred to the inner mitochondrial membrane to continue cardiolipin synthesis. Fourth, magnesium-dependent phosphatidate cytidylyltransferase catalyzes the conversion of PA into CDP-diacylglycerol. Fifth, CDP-diacylglycerol--glycerol-3-phosphate 3-phosphatidyltransferase synthesizes phosphatidylglycerophosphate (PGP). Sixth, phosphatidylglycerophosphatase and protein-tyrosine phosphatase dephosphorylates PGP to form phosphatidylglycerol (PG). Last, cardiolipin synthase catalyzes the synthesis of cardiolipin by transferring a phosphatidyl group from a second CDP-diacylglycerol to PG. It requires a divalent metal cation cofactor.

References
PMID 16678169, PMID 21173190, PMID 22409430, PMID 18238778, PMID 16460752, PMID 24549054, PMID 7772607, PMID 14702039, PMID 17974005